A KEGG organism pathway
Organism: Aeromonas veronii TH0426 (Prokaryotes > Bacteria > other Gammaproteobacteria > Aeromonas)
Projected from a reference pathway through KEGG orthologs, so not all of it need apply to this organism.

## Genes
AMS64_18220: peptidylprolyl isomerase [K03767; EC 5.2.1.8]

Name of this pathway: Viral life cycle - HIV-1 - Aeromonas veronii TH0426
KEGG pathway avo03250
Class: Genetic Information Processing > Information processing in viruses
